One subsystem of Rectum.out.p_ctg.gfa.seq.fa.len.linear.fa.bin.313 (ParkinsonLab/ChickenGIT_modeling), a genome-scale metabolic model of an organism or community that the file does not name: 26 reactions and 3 genes.

1. 2,5-dioxopentanoate:NADP+ 5-oxidoreductase, EC 1.2.1.3, 1.1.1.70
   H2O + NADP + 2,5-Dioxopentanoate <-> 2 H+ + NADPH + 2-Oxoglutarate  (cytosol)
   Genes: Rectum_out_p_ctg_gfa_seq_fa_len_linear_f_911802_910516

2. Acetaldehyde:NAD+ oxidoreductase, EC 1.2.1.3, 1.1.1.70
   H2O + NAD + Acetaldehyde -> 2 H+ + Acetate + NADH  (cytosol)
   Genes: Rectum_out_p_ctg_gfa_seq_fa_len_linear_f_911802_910516

3. 3-aminopropanal:NAD+ oxidoreductase, EC 1.2.1.3, 1.1.1.70
   2 H+ + NADH + beta-Alanine <-> H2O + NAD + 3-Aminopropanal  (cytosol)
   Genes: Rectum_out_p_ctg_gfa_seq_fa_len_linear_f_911802_910516

4. Glycerol:NAD+ oxidoreductase, EC 1.1.1.21, 1.1.1.139
   NAD + Glycerol <-> H+ + NADH + D-Glyceraldehyde  (cytosol)
   Genes: Rectum_out_p_ctg_gfa_seq_fa_len_linear_f_1637732_1636659 or Rectum_out_p_ctg_gfa_seq_fa_len_linear_f_748778_749932

5. D-Glyceraldehyde:NAD+ oxidoreductase, EC 1.2.1.3, 1.1.1.70
   H2O + NAD + D-Glyceraldehyde -> 2 H+ + NADH + Glycerate  (cytosol)
   Genes: Rectum_out_p_ctg_gfa_seq_fa_len_linear_f_911802_910516

6. 4-Aminobutyraldehyde:NAD+ oxidoreductase, EC 1.2.1.3, 1.1.1.70
   H2O + NADP + 4-Aminobutanal -> 2 H+ + NADPH + GABA  (cytosol)
   Genes: Rectum_out_p_ctg_gfa_seq_fa_len_linear_f_911802_910516

7. 4-aminobutanal:NAD+ 1-oxidoreductase, EC 1.2.1.3, 1.1.1.70
   H2O + NAD + 4-Aminobutanal -> 2 H+ + NADH + GABA  (cytosol)
   Genes: Rectum_out_p_ctg_gfa_seq_fa_len_linear_f_911802_910516

8. Indole-3-acetaldehyde:NAD+ oxidoreductase, EC 1.2.1.3, 1.1.1.70
   H2O + NAD + Indoleacetaldehyde <-> 2 H+ + NADH + Indoleacetate  (cytosol)
   Genes: Rectum_out_p_ctg_gfa_seq_fa_len_linear_f_911802_910516

9. 2-Propyn-1-al:NAD+ oxidoreductase, EC 1.2.1.3, 1.1.1.70
   H2O + NAD + 2-Propyn-1-al <-> 2 H+ + NADH + Propynoate  (cytosol)
   Genes: Rectum_out_p_ctg_gfa_seq_fa_len_linear_f_911802_910516

10. D-Glucuronolactone:NAD+ oxidoreductase, EC 1.2.1.3, 1.1.1.70
   2 H2O + NAD + Glucurone -> 3 H+ + NADH + D-Glucarate  (cytosol)
   Genes: Rectum_out_p_ctg_gfa_seq_fa_len_linear_f_911802_910516

11. 4-Trimethylammoniobutanal:NAD+ 1-oxidoreductase, EC 1.2.1.3, 1.1.1.70
   H2O + NAD + 4-Trimethylammoniobutanal <-> 2 H+ + NADH + gamma-butyrobetaine  (cytosol)
   Genes: Rectum_out_p_ctg_gfa_seq_fa_len_linear_f_911802_910516

12. 3,4-Dihydroxyphenylacetaldehyde:NAD+ oxidoreductase, EC 1.2.1.3, 1.1.1.70
   H2O + NAD + Protocatechuatealdehyde <-> 2 H+ + NADH + Homoprotocatechuate  (cytosol)
   Genes: Rectum_out_p_ctg_gfa_seq_fa_len_linear_f_911802_910516

13. (S)-Methylmalonate semialdehyde:NAD+ oxidoreductase, EC 1.2.1.3, 1.1.1.70
   H2O + NAD + 3-Oxo-2-methylpropanoate <-> 2 H+ + NADH + Methylmalonate  (cytosol)
   Genes: Rectum_out_p_ctg_gfa_seq_fa_len_linear_f_911802_910516

14. Imidazole acetaldehyde:NAD+ oxidoreductase, EC 1.2.1.3, 1.1.1.70
   H2O + NAD + Imidazole acetaldehyde <-> 2 H+ + NADH + 4-Imidazoleacetate  (cytosol)
   Genes: Rectum_out_p_ctg_gfa_seq_fa_len_linear_f_911802_910516

15. 3alpha,7alpha-Dihydroxy-5beta-cholestan-26-al:NAD+ oxidoreductase, EC 1.2.1.3, 1.1.1.70
   H2O + NAD + 3alpha,7alpha-Dihydroxy-5beta-cholestan-26-al <-> 2 H+ + NADH + 3alpha,7alpha-Dihydroxy-5beta-cholestanate  (cytosol)
   Genes: Rectum_out_p_ctg_gfa_seq_fa_len_linear_f_911802_910516

16. 3,4-Dihydroxymandelaldehyde:NAD+ oxidoreductase, EC 1.2.1.3, 1.1.1.70
   H2O + NAD + 3,4-Dihydroxymandelaldehyde <-> 2 H+ + NADH + Dihydroxymandelic acid  (cytosol)
   Genes: Rectum_out_p_ctg_gfa_seq_fa_len_linear_f_911802_910516

17. 3-Methoxy-4-hydroxyphenylglycolaldehyde:NAD+ oxidoreductase, EC 1.2.1.3, 1.1.1.70
   H2O + NAD + 3-Methoxy-4-hydroxyphenylglycolaldehyde <-> 2 H+ + NADH + Vanillylmandelic acid  (cytosol)
   Genes: Rectum_out_p_ctg_gfa_seq_fa_len_linear_f_911802_910516

18. 5-Hydroxyindoleacetaldehyde:NAD+ oxidoreductase, EC 1.2.1.3, 1.1.1.70
   H2O + NAD + 5-Hydroxyindoleacetaldehyde <-> 2 H+ + NADH + 5-Hydroxyindoleacetate  (cytosol)
   Genes: Rectum_out_p_ctg_gfa_seq_fa_len_linear_f_911802_910516

19. N4-Acetylaminobutanal:NAD+ oxidoreductase, EC 1.2.1.3, 1.1.1.70
   H2O + NAD + N4-Acetylaminobutanal <-> 2 H+ + NADH + 4-Acetamidobutanoate  (cytosol)
   Genes: Rectum_out_p_ctg_gfa_seq_fa_len_linear_f_911802_910516

20. Chloroacetaldehyde:NAD+ oxidoreductase, EC 1.2.1.3, 1.1.1.70
   H2O + NAD + 2-Chloroethanal <-> 2 H+ + NADH + Chloroacetic acid  (cytosol)
   Genes: Rectum_out_p_ctg_gfa_seq_fa_len_linear_f_911802_910516

21. Aldehyde:NAD+ oxidoreductase, EC 1.2.1.3, 1.1.1.70
   H2O + NAD + Perillaldehyde <-> 2 H+ + NADH + Perillic acid  (cytosol)
   Genes: Rectum_out_p_ctg_gfa_seq_fa_len_linear_f_911802_910516

22. 1-octanal dehydrogenase (NAD+), EC 1.2.1.3, 1.1.1.70
   H2O + NAD + octanal <-> 2 H+ + NADH + octanoate  (cytosol)
   Genes: Rectum_out_p_ctg_gfa_seq_fa_len_linear_f_911802_910516

23. fatty aldehyde dehydrogenase, EC 1.2.1.3, 1.1.1.70
   H2O + NAD + 1-Octanal <-> 2 H+ + NADH + octanoate  (cytosol)
   Genes: Rectum_out_p_ctg_gfa_seq_fa_len_linear_f_911802_910516

24. aldehyde dehydrogenase, putative / antiquitin, putative, EC 1.2.1.3, 1.1.1.70
   H2O + NADP + Acetaldehyde -> 2 H+ + NADPH + Acetate  (cytosol)
   Genes: Rectum_out_p_ctg_gfa_seq_fa_len_linear_f_911802_910516

25. 3-Butyn-1-al:NAD+ oxidoreductase, EC 1.2.1.3, 1.1.1.70
   H2O + NAD + 3-Butyn-1-al <-> 2 H+ + NADH + 3-Butynoate  (cytosol)
   Genes: Rectum_out_p_ctg_gfa_seq_fa_len_linear_f_911802_910516

26. ALDEHYDE DEHYDROGENASE, EC 1.2.1.3, 1.1.1.70
   H2O + NAD + 2-Oxopropanal -> 2 H+ + Pyruvate + NADH  (cytosol)
   Genes: Rectum_out_p_ctg_gfa_seq_fa_len_linear_f_911802_910516

Subsystem: ethanol degradation II